EMBL GEMs Gracilibacillus timonensis Marseille P2481, a genome-scale metabolic model of Gracilibacillus timonensis Marseille P2481: subsystems with one or two reactions
The model file names no subsystems; reactions are grouped by the subsystem or pathway that their identifiers have in BiGG, VMH, KEGG or MetaCyc, so a group may be only a fragment of its pathway.

Ubiquinone and other terpenoid-quinone biosynthesis
- 2-Oxoglutarate + H+ + Isochorismate => 2-Succinyl-6-hydroxy-2,4-cyclohexadiene-1-carboxylate + CO2 + Pyruvate in the cytosol. 2 succinyl 6 hydroxy 2 4 cyclohexadiene 1 carboxylate synthase (EC 2.2.1.9, 2.5.1.64, 4.1.1.71), encoded by WP_066192620.1.

Benzoate degradation
- CoA + 3-Oxoadipyl-CoA => Acetyl-CoA + Succinyl-CoA in the cytosol. 3-oxoadipyl-CoA thiolase (EC 2.3.1.174), encoded by WP_066191508.1.

Tyrosine metabolism
- 5-Carboxymethyl-2-hydroxymuconate => 5-Carboxy-2-oxohept-3-enedioate in the cytosol. 5 carboxymethyl 2 hydroxymuconate delta isomerase (EC 5.3.3.10), no gene assigned.
- 2-Hydroxyhepta-2-4-dienedioate <=> 2-Oxohept-3-ene-1,7-dioate in the cytosol. 2-hydroxyhepta-2,4-diene-1,7-dioate isomerase, encoded by WP_066188586.1 or WP_078059870.1.

Fatty Acid Degradation
- Crotonoyl-CoA + H+ + NADH => Butanoyl-CoA + NAD+ in the cytosol. Acyl-CoA dehydrogenase (butanoyl-CoA) (EC 1.3.99.2), encoded by WP_066192485.1.

Lipids
- O2 + 2 2-Methylbutanoyl-CoA => 2 H2O + 2 Trans-2-Methylbut-2-enoyl-CoA in the cytosol. Acyl CoA dehydrogenase  2 methylbutnoyl CoA (EC 1.3.99.2), encoded by WP_066192485.1.
- NAD+ + 3-Hydroxy-2-methylpropanoate => H+ + NADH + S Methylmalonate semialdehyde in the cytosol. 3 hydroxyacyl CoA dehydrogenase, no gene assigned.

Propanoate metabolism
- ATP + CoA + Propionate (n-C3:0) => AMP + Propanoyl-CoA + Diphosphate in the cytosol. Acetyl-CoA synthase (propionate) (EC 6.2.1.17), encoded by WP_066191511.1 or WP_066195221.1.

Alternate Carbon, Butanediol Metabolism
- CoA + NAD+ + R Acetoin => Acetaldehyde + Acetyl-CoA + H+ + NADH in the cytosol. Acetoin dehydrogenase, encoded by WP_066195006.1 and WP_066195009.1 and WP_066196644.1.

Pyruvate Met
- Acetyl phosphate + H2O => Acetate + H+ + Phosphate in the cytosol. Acylphosphatase (2) (EC 3.6.1.7), encoded by WP_066193352.1.

Nucleotides
- DAMP + DATP <=> 2 DADP in the cytosol. Adenylate kinase (d form), encoded by WP_066189264.1.
- ATP + H+ + Sulfate => Adenosine 5'-phosphosulfate + Diphosphate in the cytosol. Sulfate adenylyltransferase (EC 2.7.7.4), encoded by WP_066189054.1.

Purine metabolism (De novo)
- 5-amino-1-(5-phospho-D-ribosyl)imidazole + ATP + CO2 + H2O => 5-amino-1-(5-phospho-D-ribosyl)imidazole-4-carboxylate + ADP + 2 H+ + Phosphate in the cytosol. Phosphoribosylaminoimidazole carboxylase  ATP dependent, encoded by WP_066186323.1 and WP_066186328.1.

Glycerolipid metabolism
- D-Glyceraldehyde + H+ + NADPH => Glycerol + NADP+ in the cytosol. Alcohol dehydrogenase  glycerol  NADP (EC 1.1.1.72), encoded by WP_066191095.1 or WP_066193389.1.
- ATP + Dihydroxyacetone => ADP + Dihydroxyacetone phosphate + H+ in the cytosol. Dihydroxyacetone kinase (EC 2.7.1.29), encoded by WP_066192179.1 or WP_078060100.1.

Purine metabolism
- Allantoin [extracellular space] + H+ [extracellular space] <=> Allantoin [cytosol] + H+ [cytosol]. Allantoin transport in via proton symport, no gene assigned.
- ATP + IDP => ADP + ITP in the cytosol. Nucleoside diphosphate kinase  ATPIDP (EC 2.7.4.6), encoded by WP_066193206.1.

Phenylalanine, tyrosine and tryptophan biosynthesis
- Chorismate + Ammonium => Anthranilate + H+ + H2O + Pyruvate in the cytosol. Anthranilate synthase 2 (EC 4.1.3.27), encoded by WP_066188336.1 and WP_078059971.1.

Aromatic Compound degradation
- H2O + NAD+ + Benzaldehyde => 2 H+ + NADH + Benzoate in the cytosol. Benzaldehyde dehydrogenase (EC 1.2.1.29), encoded by WP_066191809.1.
- H2O + NAD+ + 4-Hydroxybenzaldehyde => 4-Hydroxybenzoate + 2 H+ + NADH in the cytosol. VNDH 2 (EC 1.2.1.64), encoded by WP_066191809.1.

Cellulose Metabolism
- 2 H2O + Cellulose (n=6 repeating units) => 3 Cellobiose in the cytosol. Celluase, no gene assigned.

Alternate Carbon and Nitrogen source, Amines and Polyamines Metabolism
- H2O + Choline sulfate => Choline + H+ + Sulfate in the cytosol. CHOLINE-SULFATASE-RXN (EC 3.1.6.6), encoded by WP_066187352.1.

Membrane bioenergetics
- 4 H+ [cytosol] + 0.5 O2 [cytosol] + Menaquinol 7 [cytosol] => H2O [cytosol] + 4 H+ [extracellular space] + Menaquinone 7 [cytosol]. Menauinol oxidase  72 protons, encoded by WP_066191853.1 and WP_066191855.1 and WP_066191857.1 and WP_066191860.1.
- H+ + NADH + Menaquinone 7 => NAD+ + Menaquinol 7 in the cytosol. NADH dehydrogenase  Menaquinone 7  no proton, encoded by WP_066191992.1 or WP_066192323.1 or WP_066192581.1.

Other Amino Acid Metabolism
- D-Alanine + H2O + O2 => Hydrogen peroxide + Ammonium + Pyruvate in the cytosol. D amino acid oxidase (EC 1.4.3.3), encoded by WP_066192719.1.

Folate biosynthesis
- Dihydroneopterin => Glycolaldehyde + 2 Amino 4 hydroxy 6 hydroxymethyl 7 8 dihydropteridine in the cytosol. Dihydroneopterin aldolase, encoded by WP_066185574.1.
- 4-Aminobenzoate + 2 Amino 4 hydroxy 6 hydroxymethyl 7 8 dihydropteridine => Dihydropteroate + H2O in the cytosol. Dihydropteroate synthase, encoded by WP_066185581.1.

Pyrimidine catabolism
- 5,6-dihydrouracil + H2O => H+ + N-Carbamoyl-beta-alanine in the cytosol. Dihydropyrimidinase (5,6-dihydrouracil) (EC 3.5.2.2), no gene assigned.
- 2 H+ + H2O + N-Carbamoyl-beta-alanine => Beta-Alanine + CO2 + Ammonium in the cytosol. B-ureidopropionase (EC 3.5.1.6), encoded by WP_066190246.1.

Riboflavin metabolism
- GTP + 3 H2O => Formate + 2 H+ + Diphosphate + 2 5 Diamino 6 hydroxy 4 5 phosphoribosylamino pyrimidine in the cytosol. GTP cyclohydrolase II, encoded by WP_066187539.1.
- H+ + H2O + 2 5 Diamino 6 hydroxy 4 5 phosphoribosylamino pyrimidine => 5-Amino-6-(5'-phosphoribosylamino)uracil + Ammonium in the cytosol. Diaminohydroxyphosphoribosylaminopyrimidine deaminase, encoded by WP_066187548.1.

Polyprenyl Metabolism
- Farnesyl diphosphate + 7 Isopentenyl diphosphate => 7 Diphosphate + All trans Decaprenyl diphosphate in the cytosol. Decaprenyl synthase (EC 2.5.1.91), no gene assigned.
- Isopentenyl diphosphate + All trans Decaprenyl diphosphate => Diphosphate + Undecaprenyl diphosphate in the cytosol. Undecaprenyl-diphosphate synthase, encoded by WP_066193775.1.

Fatty Acid Metabolism
- ATP + 9 CoA + 8 FAD + 8 H2O + 8 NAD+ + Octadecanoate (n-C18:0) => 9 Acetyl-CoA + AMP + 8 FADH2 + 8 H+ + 8 NADH + Diphosphate in the cytosol. Fatty acid oxidation (octadecanoate), no gene assigned.
- 4 H+ + Malonyl-CoA + 3 NADPH + O2 + Tetradecanoate (n-C14:0) => CO2 + CoA + 3 H2O + Hexadecenoate (n-C16:1) + 3 NADP+ in the cytosol. Fatty acid synthase  n C161, no gene assigned.

Energy Metabolism
- 2 Fe3+ [extracellular space] + Ubiquinol [cytosol] => 2 Fe2+ [extracellular space] + 2 H+ [extracellular space] + Ubiquinone [cytosol]. Quinon:iron(III) oxidoreductase, no gene assigned.

Glycine, serine and threonine metabolism
- Glycine + H+ + Lipoylprotein => CO2 + S Aminomethyldihydrolipoylprotein in the cytosol. Glycine-cleavage complex (EC 1.4.4.2), no gene assigned.

One carbon pool by folate
- 5,6,7,8-Tetrahydrofolate + S Aminomethyldihydrolipoylprotein => 5,10-Methylenetetrahydrofolate + Ammonium + Dihydrolipolprotein in the cytosol. Glycine cleavage complex (EC 2.1.2.10), no gene assigned.

Glucan Metabolism
- 3 H2O + Beta-1,3/1,4-glucan (Barley, n=4, Glc beta1->3,4 Glc) => 4 D-Glucose in the cytosol. Glucan hydrolysis by beta-1,4- and beta-1,3 glucosidase, encoded by WP_066187846.1 or WP_078060058.1.
- 5 H2O + Beta-1,3/1,4-glucan (Barley, n=6, Glc beta1->3,4 Glc) => 6 D-Glucose in the cytosol. Glucan hydrolysis by beta-1,4- and beta-1,3 glucosidase, encoded by WP_066187846.1 or WP_078060058.1.

Glutathione metabolism
- 2 Reduced glutathione + Hydrogen peroxide => Oxidized glutathione + 2 H2O in the cytosol. Glutathione peridoxase (EC 1.11.1.9), encoded by WP_066187534.1.

Central Metabolism
- Butanoyl-CoA <=> Isobutyryl-CoA in the cytosol. Isobutyryl-CoA mutase (EC 5.4.99.13), no gene assigned.
- Myo-Inositol + NAD+ => H+ + NADH + 2-Inosose in the cytosol. Inositol 2-dehydrogenase (EC 1.1.1.18), encoded by WP_066190967.1 or WP_066192041.1 or WP_066195931.1.

Channel-type facilitator
- Potassium [cytosol] + H+ [extracellular space] => H+ [cytosol] + Potassium [extracellular space]. Potassium transport out via proton antiport, encoded by WP_066188452.1 or WP_066188453.1 or WP_066194251.1 or WP_066194254.1 or WP_066194260.1 or WP_078059949.1.

Laminarine Metabolism
- H2O + Laminaribiose => 2 D-Glucose in the cytosol. Laminaribiase, encoded by WP_066187846.1 or WP_078060058.1.

Inositol phosphate metabolism
- D-Glucose 6-phosphate => 1D-myo-Inositol 1-phosphate in the cytosol. Myo Inositol 1 phosphate synthase (EC 5.5.1.4), no gene assigned.

1 2 Propanediol Catabolism
- CoA + NAD+ + Propanal <=> H+ + NADH + Propanoyl-CoA in the cytosol. Methylmalonate-semialdehyde dehydrogenase (propanol) (EC 1.2.1.87), encoded by WP_066191127.1.

Inositol Metabolism
- CoA + Malonate semialdehyde + NAD+ => Acetyl-CoA + CO2 + NADH in the cytosol. Methylmalonate-semialdehyde dehydrogenase (malonic semialdehyde) (EC 1.2.1.27), encoded by WP_066191127.1.

Mannitol Metabolism
- NAD+ + D-Mannitol => D-Fructose + H+ + NADH in the cytosol. Mannitol dehydrogenase (fructose) (EC 1.1.1.67), encoded by WP_066192142.1.
- NAD+ + D-Mannitol <=> H+ + D-Mannose + NADH in the cytosol. Mannitol dehydrogenase (EC 1.1.1.255), encoded by WP_066192142.1.

Wood Ljungadhl Pathway
- H+ + 5,10-Methylenetetrahydrofolate + 2 NADH + Ferredoxin (oxidized form 4:2) <=> 5-Methyltetrahydrofolate + 2 NAD+ + Ferredoxin (reduced form 4:2) in the cytosol. 5,10-methylenetetrahydrofolate reductase (Ferredoxin) Electron bifurcating, no gene assigned.

Nicotinate and nicotinamide metabolism
- H+ + Nicotinate + 5-Phospho-alpha-D-ribose 1-diphosphate => Nicotinate D-ribonucleotide + Diphosphate in the cytosol. NAPRTase (EC 2.4.2.11), encoded by WP_066187829.1.

Biomass and maintenance functions
- ATP + H2O => ADP + H+ + Phosphate in the cytosol. Nucleoside-triphosphatase (ATP) (EC 3.6.4.9), encoded by WP_066185592.1 or WP_066194020.1 or WP_066194170.1.
- ATP + H2O => ADP + H+ + Phosphate in the cytosol. ATP maintenance requirement (EC 3.6.1.15, 3.6.1.3, 3.6.1.5), spontaneous (no gene).

TCA cycle
- ATP + Bicarbonate + Pyruvate => ADP + H+ + Oxaloacetate + Phosphate in the cytosol. Pyruvate carboxylase (EC 6.4.1.1), encoded by WP_066190744.1.
- NAD+ + Dihydrolipoamide => H+ + NADH + Lipoamide in the cytosol. Pyruvate dehydrogenase (dihydrolipoamide dehydrogenase) reversible (EC 1.8.1.4), encoded by WP_066192781.1.

Gluconeogenesis
- H+ + Pyruvate + Lipoamide => CO2 + S-Acetyldihydrolipoamide in the cytosol. Pyruvate dehydrogenase (lipoamide) (EC 1.2.4.1), no gene assigned.
- CoA + S-Acetyldihydrolipoamide <=> Acetyl-CoA + Dihydrolipoamide in the cytosol. Pyruvate dehydrogenase (dihydrolipoamide) reversible (EC 2.3.1.12), no gene assigned.

Respiration
- ATP + Diphosphate => ADP + Inorganic triphosphate in the cytosol. Polyphosphate kinase, encoded by WP_066185849.1.

Vitamins and Cofactor Biosynthesis
- D-4'-Phosphopantothenate + CTP + L-Cysteine => N-((R)-4-Phosphopantothenoyl)-L-cysteine + CDP + H+ + Phosphate in the cytosol. Phosphopantothenate-cysteine ligase (EC 6.3.2.5), encoded by WP_066194037.1.

Starch metabolism
- 399 H2O + Pullulan (n=1200 repeat units, alpha-1,4 and alph-1,6 bounds) => 400 Maltotriose in the extracellular space. Pullulane hydrolysis by alpha-1,6 pullulanase and ?, encoded by WP_078060216.1.

ATP-driven transport
- ATP [cytosol] + H2O [cytosol] + Raffinose [extracellular space] => ADP [cytosol] + H+ [cytosol] + Phosphate [cytosol] + Raffinose [cytosol]. Raffinose transport via ABC system (import), encoded by WP_066191444.1 and WP_066196203.1 and WP_066196256.1.

Raffinose Metabolism
- H2O + Raffinose => D-Fructose + Melibiose in the cytosol. Raffinose hydrolyzing enzyme (EC 3.2.1.26), encoded by WP_066188930.1.

PEP-dependent transporter
- Phosphoenolpyruvate [cytosol] + D-Sorbitol [extracellular space] => Pyruvate [cytosol] + D-Sorbitol 6-phosphate [cytosol]. D-sorbitol transport via PEP:Pyr PTS, no gene assigned.

Secondary transporters
- H+ [extracellular space] + D-Sorbitol [extracellular space] => H+ [cytosol] + D-Sorbitol [cytosol]. D sorbitol transport in via proton symport, encoded by WP_078059892.1.

Oxidoreduction of electron transfer metabolites
- H+ + NADPH + Succinyl-CoA <=> CoA + NADP+ + Succinic semialdehyde in the cytosol. Succinyl-coA reductase (NADPH) (EC 1.2.1.76), no gene assigned.

SUCC transport
- ATP [cytosol] + H2O [cytosol] + Succinate [extracellular space] => ADP [cytosol] + H+ [cytosol] + Phosphate [cytosol] + Succinate [cytosol]. Succinate transport via ABC system, encoded by WP_066190883.1.

FUM transport
- Succinate [cytosol] + Fumarate [extracellular space] <=> Fumarate [cytosol] + Succinate [extracellular space]. Succinate:fumarate antiporter, encoded by WP_066196719.1.

SUC transport
- ATP [cytosol] + H2O [cytosol] + Sucrose [extracellular space] => ADP [cytosol] + H+ [cytosol] + Phosphate [cytosol] + Sucrose [cytosol]. Sucrose transport in via ABC transport, no gene assigned.

Phosphate and sulfur
- 4 H+ + 3 NADPH + Sulfite => 3 H2O + Hydrogen sulfide + 3 NADP+ in the cytosol. Sulfite reductase  NADPH2 (EC 1.8.1.2), encoded by WP_066188670.1 or WP_066188678.1.

Cofactor and Prosthetic Group Metabolism
- Hydrogen peroxide + Reduced thioredoxin => 2 H2O + Oxidized thioredoxin in the cytosol. Hydrogen peroxide reductase (thioredoxin) (EC 1.11.1.16), encoded by (WP_066185795.1 and WP_066194557.1) or (WP_066186271.1 and WP_066187501.1) or (WP_066186271.1 and WP_066196333.1).

Thiamine metabolism
- H2O + Thiamin => 4-Amino-5-hydroxymethyl-2-methylpyrimidine + 4-Methyl-5-(2-hydroxyethyl)-thiazole + H+ in the cytosol. Thiaminase (EC 3.5.99.2), encoded by WP_066187633.1.

Tryptophan metabolism
- 2-Oxoglutarate + L-Tryptophan <=> L-Glutamate + Indolepyruvate in the cytosol. Tryptophan transaminase (EC 2.6.1.27), encoded by WP_066187700.1 or WP_066187874.1.

Aminosugar metabolism
- H2O + UDP-N-acetyl-D-glucosamine => N-Acetyl-D-mannosamine + H+ + UDP in the cytosol. UDP-N-acetyl-D-glucosamine 2-epimerase (Hydrolysis) (EC 5.1.3.7), encoded by WP_066190670.1.